starch degradation V in an organism or community that the file does not name
Subsystem of B_producta (DriesClose/Validation-PaRMMoSaHN), a genome-scale metabolic model of an organism or community that the file does not name. It holds 12 reactions and 10 genes.

- Ribose 1-phosphate ⇌ ribose-5-phosphate in the cytosol. D-Ribose 1,5-phosphomutase (EC 5.4.2.7, 2.7.5.6), encoded by OCPOBL_01115 or OCPOBL_10225 or OCPOBL_11070 or OCPOBL_15870 or OCPOBL_27565.
- alpha-D-Hexose 1-phosphate ⇌ alpha-D-Hexose 6-phosphate in the cytosol. alpha-D-Hexose 1-phosphate 1,6-phosphomutase (EC 5.4.2.2, 2.7.5.1), encoded by OCPOBL_10225 or OCPOBL_27565.
- Phosphate + Starch → Glucose-1-phosphate + Amylose in the cytosol. 1,4-alpha-D-Glucan:orthophosphate alpha-D-glucosyltransferase (EC 2.4.1.1), encoded by OCPOBL_18575.
- Glucose-1-phosphate ⇌ D-glucose-6-phosphate in the cytosol. alpha-D-Glucose 1-phosphate 1,6-phosphomutase (EC 5.4.2.2, 2.7.5.1), encoded by OCPOBL_10225 or OCPOBL_27565.
- Phosphate + branching glycogen ⇌ Glucose-1-phosphate + glycogen(n-1)branch in the cytosol. glycogen phosphorylase (EC 2.4.1.1), encoded by OCPOBL_18575.
- Glucose-1-phosphate ⇌ beta-D-Glucose 6-phosphate in the cytosol. alpha-D-glucose 1,6-phosphomutase (EC 5.4.2.2, 2.7.5.1), encoded by OCPOBL_10225 or OCPOBL_27565.
- Maltose + Amylotriose ⇌ D-Glucose + Maltotetraose in the cytosol. Amylomaltase (maltotriose) (EC 2.4.1.25, 2.4.1.3), encoded by OCPOBL_01480 or OCPOBL_12160 or OCPOBL_20010 or OCPOBL_22985.
- Maltose + Maltotetraose ⇌ D-Glucose + Maltopentaose in the cytosol. Amylomaltase (maltotetraose) (EC 2.4.1.25, 2.4.1.3), encoded by OCPOBL_01480 or OCPOBL_12160 or OCPOBL_20010 or OCPOBL_22985.
- Maltose + Maltopentaose ⇌ D-Glucose + Maltohexaose in the cytosol. Amylomaltase (maltopentaose) (EC 2.4.1.25, 2.4.1.3), encoded by OCPOBL_01480 or OCPOBL_12160 or OCPOBL_20010 or OCPOBL_22985.
- Maltose + Maltohexaose ⇌ D-Glucose + Maltoheptaose in the cytosol. Amylomaltase (maltohexaose) (EC 2.4.1.25, 2.4.1.3), encoded by OCPOBL_01480 or OCPOBL_12160 or OCPOBL_20010 or OCPOBL_22985.
- Ribose 1-phosphate ⇌ alpha-D-Ribose 5-phosphate in the cytosol. D-Ribose 1,5-phosphomutase (EC 5.4.2.7, 2.7.5.6), encoded by OCPOBL_01115 or OCPOBL_10225 or OCPOBL_11070 or OCPOBL_15870 or OCPOBL_27565.
- Phosphate + Dextrin → Glucose-1-phosphate + Amylose in the cytosol. R06185 (EC 2.4.1.1), encoded by OCPOBL_18575.